# Xylene degradation - Burkholderia sp. THE68
KEGG pathway burt00622
Organism: Burkholderia sp. THE68 (Prokaryotes > Bacteria > Betaproteobacteria > Burkholderia)
Genes are placed on KEGG's reference pathway by orthology. The organism may not use every step.
Only part of this genome's gene assignments is listed here.
Class: Metabolism > Xenobiotics biodegradation and metabolism

Benzoate degradation, benzoate => catechol / methylbenzoate => methylcatechol (module M00551, complete in this genome):
Step 1: Benzoate => (1R,6S)-1,6-Dihydroxycyclohexa-2,4-diene-1-carboxylate. Benzoate + NADH + H+ + Oxygen <=> (1R,6S)-1,6-Dihydroxycyclohexa-2,4-diene-1-carboxylate + NAD+ (R05621, EC 1.14.12.10). Catalysed by benzoate/toluate 1,2-dioxygenase reductase component: xylZ (BTHE68_66590).
Step 2: (1R,6S)-1,6-Dihydroxycyclohexa-2,4-diene-1-carboxylate => Catechol. (1R,6S)-1,6-Dihydroxycyclohexa-2,4-diene-1-carboxylate + NAD+ <=> Catechol + NADH + CO2 + H+ (R00813, EC 1.3.1.25). Catalysed by dihydroxycyclohexadiene carboxylate dehydrogenase: benD (BTHE68_66600).
Step 3: New starting compound: Toluate => cis-1,2-Dihydroxy-4-methylcyclohexa-3,5-diene-1-carboxylate. Toluate + Oxygen + NADH + H+ <=> cis-1,2-Dihydroxy-4-methylcyclohexa-3,5-diene-1-carboxylate + NAD+ (R05290, EC 1.14.12.-). Catalysed by benzoate/toluate 1,2-dioxygenase reductase component: xylZ.
Step 4: cis-1,2-Dihydroxy-4-methylcyclohexa-3,5-diene-1-carboxylate => 4-Methylcatechol. cis-1,2-Dihydroxy-4-methylcyclohexa-3,5-diene-1-carboxylate + NAD+ <=> 4-Methylcatechol + CO2 + NADH + H+ (R05292, EC 1.3.1.67). Catalysed by dihydroxycyclohexadiene carboxylate dehydrogenase: benD.
Step 5: New starting compound: o-Toluate => 1,2-Dihydroxy-6-methylcyclohexa-3,5-dienecarboxylate. o-Toluate + Oxygen + NADH + H+ <=> 1,2-Dihydroxy-6-methylcyclohexa-3,5-dienecarboxylate + NAD+ (R05428, EC 1.14.12.-). Catalysed by benzoate/toluate 1,2-dioxygenase reductase component: xylZ.
Step 6: 1,2-Dihydroxy-6-methylcyclohexa-3,5-dienecarboxylate => 2,3-Dihydroxytoluene. 1,2-Dihydroxy-6-methylcyclohexa-3,5-dienecarboxylate + NAD+ <=> 2,3-Dihydroxytoluene + NADH + CO2 + H+ (R05314, EC 1.3.1.68). Catalysed by dihydroxycyclohexadiene carboxylate dehydrogenase: benD.
Step 7: New starting compound: m-Methylbenzoate => 1,6-Dihydroxy-5-methylcyclohexa-2,4-dienecarboxylate. m-Methylbenzoate + NADH + Oxygen + H+ <=> 1,6-Dihydroxy-5-methylcyclohexa-2,4-dienecarboxylate + NAD+ (R05665, EC 1.14.12.-). Catalysed by benzoate/toluate 1,2-dioxygenase reductase component: xylZ.
Step 8: 1,6-Dihydroxy-5-methylcyclohexa-2,4-dienecarboxylate => 2,3-Dihydroxytoluene. 1,6-Dihydroxy-5-methylcyclohexa-2,4-dienecarboxylate + NAD+ <=> 2,3-Dihydroxytoluene + CO2 + NADH + H+ (R05309, EC 1.3.1.-). Catalysed by dihydroxycyclohexadiene carboxylate dehydrogenase: benD.

Further reactions:
* p-Tolualdehyde => Toluate. p-Tolualdehyde + NADP+ + H2O <=> Toluate + NADPH + H+ (R05289, EC 1.2.1.28). Catalysed by benzaldehyde dehydrogenase (NAD): BTHE68_39520.
* 2-Methylbenzaldehyde => o-Toluate. 2-Methylbenzaldehyde + NADP+ + H2O <=> o-Toluate + NADPH + H+ (R05663, EC 1.2.1.28). Catalysed by benzaldehyde dehydrogenase (NAD): BTHE68_39520.
* 3-Methylbenzaldehyde => m-Methylbenzoate. 3-Methylbenzaldehyde + NADP+ + H2O <=> m-Methylbenzoate + NADPH + H+ (R05664, EC 1.2.1.28). Catalysed by benzaldehyde dehydrogenase (NAD): BTHE68_39520.
* p-Cumate => cis-2,3-Dihydroxy-2,3-dihydro-p-cumate. p-Cumate + Oxygen + NADH + H+ <=> cis-2,3-Dihydroxy-2,3-dihydro-p-cumate + NAD+ (R05247, EC 1.14.12.25). Catalysed by p-cumate 2,3-dioxygenase ferredoxin component: hcaC (BTHE68_57080).
* 2,3-Dihydroxy-p-cumate => 2-Hydroxy-3-carboxy-6-oxo-7-methylocta-2,4-dienoate. 2,3-Dihydroxy-p-cumate + Oxygen <=> 2-Hydroxy-3-carboxy-6-oxo-7-methylocta-2,4-dienoate (R05248, EC 1.13.11.-). Catalysed by 2,3-dihydroxy-p-cumate/2,3-dihydroxybenzoate 3,4-dioxygenase: BTHE68_57010.
* 2-Hydroxy-3-carboxy-6-oxo-7-methylocta-2,4-dienoate => 2-Hydroxy-6-oxo-7-methylocta-2,4-dienoate. 2-Hydroxy-3-carboxy-6-oxo-7-methylocta-2,4-dienoate <=> 2-Hydroxy-6-oxo-7-methylocta-2,4-dienoate + CO2 (R05377, EC 4.1.1.-). Catalysed by HCOMODA/2-hydroxy-3-carboxy-muconic semialdehyde decarboxylase: BTHE68_57020.
* 4-Hydroxy-2-oxopentanoate => Pyruvate + Acetaldehyde. Acetaldehyde + Pyruvate <=> 4-Hydroxy-2-oxopentanoate (R00750, EC 4.1.3.39). Catalysed by 4-hydroxy 2-oxovalerate aldolase: mhpE (BTHE68_57050).
* Acetaldehyde <=> Acetyl-CoA. Acetaldehyde + CoA + NAD+ <=> Acetyl-CoA + NADH + H+ (R00228, EC 1.2.1.10). Catalysed by acetaldehyde dehydrogenase: mhpF (BTHE68_57040).
* Toluate => cis-1,2-Dihydroxy-4-methylcyclohexa-3,5-diene-1-carboxylate. Toluate + Oxygen + NADPH + H+ <=> cis-1,2-Dihydroxy-4-methylcyclohexa-3,5-diene-1-carboxylate + NADP+ (R05291, EC 1.14.12.-). Catalysed by benzoate/toluate 1,2-dioxygenase reductase component: xylZ.
* cis-1,2-Dihydroxy-4-methylcyclohexa-3,5-diene-1-carboxylate => 4-Methylcatechol. cis-1,2-Dihydroxy-4-methylcyclohexa-3,5-diene-1-carboxylate + NADP+ <=> 4-Methylcatechol + CO2 + NADPH + H+ (R05293, EC 1.3.1.67). Catalysed by dihydroxycyclohexadiene carboxylate dehydrogenase: benD.

Modules complete in this genome:
* Benzoate degradation, benzoate => catechol / methylbenzoate => methylcatechol (M00551)
